# Nucleotide metabolism - Selenomonas sp. oral taxon 920
KEGG pathway selt01232
Organism: Selenomonas sp. oral taxon 920 (Prokaryotes > Bacteria > other Bacillota > Selenomonas)
The steps and any description are KEGG's general ones. This genome's genes are matched to them by orthology.
Class: Pathway map

Guanine ribonucleotide biosynthesis, IMP => GDP,GTP (module M00050, complete in this genome)
1) IMP => Xanthosine 5'-phosphate. IMP + NAD+ + H2O <=> Xanthosine 5'-phosphate + NADH + H+ (R01130, EC 1.1.1.205). Catalysed by IMP dehydrogenase: BCS37_04730.
2) Xanthosine 5'-phosphate => GMP. ATP + Xanthosine 5'-phosphate + Ammonia <=> AMP + Diphosphate + GMP (R01230, EC 6.3.5.2). Catalysed by GMP synthase (glutamine-hydrolysing): BCS37_05540. Alternatively: ATP + Xanthosine 5'-phosphate + L-Glutamine + H2O <=> AMP + Diphosphate + GMP + L-Glutamate (R01231, EC 6.3.5.2). Catalysed by GMP synthase (glutamine-hydrolysing): BCS37_05540.
3) GMP <=> GDP. ATP + GMP <=> ADP + GDP (R00332, EC 2.7.4.8). Catalysed by guanylate kinase: BCS37_08885.
4) GDP <=> GTP. ATP + GDP <=> ADP + GTP (R00330, EC 2.7.4.6). Catalysed by nucleoside-diphosphate kinase: BCS37_09165.

Pyrimidine ribonucleotide biosynthesis, UMP => UDP/UTP,CDP/CTP (module M00052, complete in this genome)
1) UMP <=> UDP. ATP + UMP <=> ADP + UDP (R00158, EC 2.7.4.22). Catalysed by uridylate kinase: BCS37_07790.
2) UDP <=> UTP. ATP + UDP <=> ADP + UTP (R00156, EC 2.7.4.6). Catalysed by nucleoside-diphosphate kinase: BCS37_09165.
3) UTP => CTP. ATP + UTP + Ammonia <=> ADP + Orthophosphate + CTP (R00571, EC 6.3.4.2). Catalysed by CTP synthase: BCS37_04125. Alternatively: ATP + UTP + L-Glutamine + H2O <=> ADP + Orthophosphate + CTP + L-Glutamate (R00573, EC 6.3.4.2). Catalysed by CTP synthase: BCS37_04125.
4) CTP <=> CDP. ATP + CDP <=> ADP + CTP (R00570, EC 2.7.4.6). Catalysed by nucleoside-diphosphate kinase: BCS37_09165.

Adenine ribonucleotide biosynthesis, IMP => ADP,ATP (module M00049, complete in this genome)
1) IMP => N6-(1,2-Dicarboxyethyl)-AMP. GTP + IMP + L-Aspartate <=> GDP + Orthophosphate + N6-(1,2-Dicarboxyethyl)-AMP (R01135, EC 6.3.4.4). Catalysed by adenylosuccinate synthase: BCS37_01355.
2) N6-(1,2-Dicarboxyethyl)-AMP => AMP. N6-(1,2-Dicarboxyethyl)-AMP <=> Fumarate + AMP (R01083, EC 4.3.2.2). Catalysed by adenylosuccinate lyase: BCS37_01360.
3) AMP <=> ADP. ATP + AMP <=> 2 ADP (R00127, EC 2.7.4.3). Catalysed by adenylate kinase: BCS37_08970.
4) ADP <=> ATP. ATP + NDP <=> ADP + Nucleoside triphosphate (R00331, EC 2.7.4.6). Catalysed by nucleoside-diphosphate kinase: BCS37_09165.

Pyrimidine deoxyribonucleotide biosynthesis, UDP => dTTP (module M00938, partly present)
1) UDP <=> dUDP. Reaction R02018. No gene is listed for this step.
2) dUDP <=> dUTP. ATP + dUDP <=> ADP + dUTP (R02331, EC 2.7.4.6). Catalysed by nucleoside-diphosphate kinase: BCS37_09165.
3) dUTP => dUMP. dUTP + H2O <=> dUMP + Diphosphate (R02100, EC 3.6.1.23). Catalysed by dUTP diphosphatase: BCS37_08115.
4) dUMP => dTMP. 5,10-Methylenetetrahydrofolate + dUMP + NADPH + H+ <=> Tetrahydrofolate + dTMP + NADP+ (R06613, EC 2.1.1.148). Catalysed by thymidylate synthase (FAD): BCS37_07610.
5) dTMP => dTDP. ATP + dTMP <=> ADP + dTDP (R02094, EC 2.7.4.9). Catalysed by dTMP kinase: BCS37_02145.
6) dTDP <=> dTTP. ATP + dTDP <=> ADP + dTTP (R02093, EC 2.7.4.6). Catalysed by nucleoside-diphosphate kinase: BCS37_09165.

Deoxyribonucleotide biosynthesis, ADP/GDP/CDP/UDP => dATP/dGTP/dCTP/dUTP (module M00053, partly present)
1) ADP => dADP. Reaction R02017. No gene is listed for this step.
2) dADP <=> dATP. ATP + dADP <=> ADP + dATP (R01137, EC 2.7.4.6). Catalysed by nucleoside-diphosphate kinase: BCS37_09165.
3) New starting compound: GDP => dGDP. Reaction R02019. No gene is listed for this step.
4) dGDP <=> dGTP. ATP + dGDP <=> ADP + dGTP (R01857, EC 2.7.4.6). Catalysed by nucleoside-diphosphate kinase: BCS37_09165.
5) New starting compound: CDP => dCDP. Reaction R02024. No gene is listed for this step.
6) dCDP <=> dCTP. ATP + dCDP <=> ADP + dCTP (R02326, EC 2.7.4.6). Catalysed by nucleoside-diphosphate kinase: BCS37_09165.
7) New starting compound: UDP <=> dUDP. Reaction R02018. No gene is listed for this step.
8) dUDP <=> dUTP. Reaction R02331 (BCS37_09165), as in step 2 of module M00938.

Adenine ribonucleotide degradation, AMP => Urate (module M00958, partly present)
1) AMP => IMP. Reaction R00181. No gene is listed for this step.
2) IMP => Inosine. IMP + H2O <=> Inosine + Orthophosphate (R01126, EC 3.1.3.5). Catalysed by 5'/3'-nucleotidase: BCS37_05770.
3) From the substrate of step 1: AMP => Adenosine. AMP + H2O <=> Adenosine + Orthophosphate (R00183, EC 3.1.3.5). Catalysed by 5'/3'-nucleotidase: BCS37_05770.
4) Adenosine => Inosine. Adenosine + H2O <=> Inosine + Ammonia (R01560, EC 3.5.4.4). Catalysed by purine-nucleoside/S-methyl-5'-thioadenosine phosphorylase / adenosine deaminase: BCS37_08085.
5) Inosine <=> Hypoxanthine. Inosine + Orthophosphate <=> Hypoxanthine + alpha-D-Ribose 1-phosphate (R01863, EC 2.4.2.1). Catalysed by purine-nucleoside phosphorylase: BCS37_02690, BCS37_06795; purine-nucleoside/S-methyl-5'-thioadenosine phosphorylase / adenosine deaminase: BCS37_08085.
6) Hypoxanthine => Xanthine. Reaction R01768 or R01769. No gene is listed for this step.
7) Xanthine => Urate. Reaction R02103 or R02107. No gene is listed for this step.

Guanine ribonucleotide degradation, GMP => Urate (module M00959, partly present)
1) GMP => Guanosine. GMP + H2O <=> Guanosine + Orthophosphate (R01227, EC 3.1.3.5). Catalysed by 5'/3'-nucleotidase: BCS37_05770.
2) Guanosine <=> Guanine. Guanosine + Orthophosphate <=> Guanine + alpha-D-Ribose 1-phosphate (R02147, EC 2.4.2.1). Catalysed by purine-nucleoside phosphorylase: BCS37_02690, BCS37_06795; purine-nucleoside/S-methyl-5'-thioadenosine phosphorylase / adenosine deaminase: BCS37_08085.
3) Guanine => Xanthine. Reaction R01676. No gene is listed for this step.
4) Xanthine => Urate. Reaction R02103 or R02107. No gene is listed for this step.

Further reactions
- Adenine => Hypoxanthine. Adenine + H2O <=> Hypoxanthine + Ammonia (R01244, EC 3.5.4.2). Catalysed by adenine deaminase: BCS37_00210.
- Hypoxanthine => IMP. IMP + Diphosphate <=> Hypoxanthine + 5-Phospho-alpha-D-ribose 1-diphosphate (R01132, EC 2.4.2.8). Catalysed by hypoxanthine phosphoribosyltransferase: BCS37_04170.
- dGTP => Deoxyguanosine. dGTP + H2O <=> Deoxyguanosine + Triphosphate (R01856, EC 3.1.5.1). Catalysed by dGTPase: BCS37_10470.
- dGMP => Deoxyguanosine. dGMP + H2O <=> Deoxyguanosine + Orthophosphate (R01968, EC 3.1.3.5). Catalysed by 5'/3'-nucleotidase: BCS37_05770.
- Deoxyguanosine <=> Guanine. Deoxyguanosine + Orthophosphate <=> Guanine + 2-Deoxy-D-ribose 1-phosphate (R01969, EC 2.4.2.1). Catalysed by purine-nucleoside phosphorylase: BCS37_02690, BCS37_06795.
- Guanine => GMP. GMP + Diphosphate <=> Guanine + 5-Phospho-alpha-D-ribose 1-diphosphate (R01229, EC 2.4.2.8). Catalysed by hypoxanthine phosphoribosyltransferase: BCS37_04170.
- dGMP <=> dGDP. ATP + dGMP <=> ADP + dGDP (R02090, EC 2.7.4.8). Catalysed by guanylate kinase: BCS37_08885.
- Uracil => UMP. UMP + Diphosphate <=> Uracil + 5-Phospho-alpha-D-ribose 1-diphosphate (R00966, EC 2.4.2.9). Catalysed by uracil phosphoribosyltransferase: BCS37_07990; pyrimidine operon attenuation protein / uracil phosphoribosyltransferase: BCS37_08045.
- UMP => Uridine. UMP + H2O <=> Uridine + Orthophosphate (R00963, EC 3.1.3.5). Catalysed by 5'/3'-nucleotidase: BCS37_05770.
- Uridine => UMP. ATP + Uridine <=> ADP + UMP (R00964, EC 2.7.1.48). Catalysed by uridine kinase: BCS37_05390.
- Uridine => UMP. GTP + Uridine <=> GDP + UMP (R00968, EC 2.7.1.48). Catalysed by uridine kinase: BCS37_05390.
- Uridine <=> Uracil. Uridine + Orthophosphate <=> Uracil + alpha-D-Ribose 1-phosphate (R01876, EC 2.4.2.2). Catalysed by pyrimidine-nucleoside phosphorylase: BCS37_06785.
- CMP => Cytidine. CMP + H2O <=> Cytidine + Orthophosphate (R00511, EC 3.1.3.5). Catalysed by 5'/3'-nucleotidase: BCS37_05770.
- Cytidine => CMP. ATP + Cytidine <=> ADP + CMP (R00513, EC 2.7.1.48). Catalysed by uridine kinase: BCS37_05390.
- CMP <=> CDP. ATP + CMP <=> ADP + CDP (R00512, EC 2.7.4.25). Catalysed by CMP/dCMP kinase: BCS37_06035.
- Cytidine => CMP. GTP + Cytidine <=> GDP + CMP (R00517, EC 2.7.1.48). Catalysed by uridine kinase: BCS37_05390.
- Cytidine => Uridine. Cytidine + H2O <=> Uridine + Ammonia (R01878, EC 3.5.4.5). Catalysed by cytidine deaminase: BCS37_09655.
- Cytidine <=> Cytosine. Cytidine + Orthophosphate <=> Cytosine + alpha-D-Ribose 1-phosphate (R02296, EC 2.4.2.2). Catalysed by pyrimidine-nucleoside phosphorylase: BCS37_06785.
- dCMP => dUMP. dCMP + H2O <=> dUMP + Ammonia (R01663, EC 3.5.4.12). Catalysed by dCMP deaminase: BCS37_11255.
- dUMP => dUDP. ATP + dUMP <=> ADP + dUDP (R02098, EC 2.7.4.9). Catalysed by dTMP kinase: BCS37_02145.
- dUMP => Deoxyuridine. dUMP + H2O <=> Deoxyuridine + Orthophosphate (R02102, EC 3.1.3.5). Catalysed by 5'/3'-nucleotidase: BCS37_05770.
- dCMP => Deoxycytidine. dCMP + H2O <=> Deoxycytidine + Orthophosphate (R01664, EC 3.1.3.5). Catalysed by 5'/3'-nucleotidase: BCS37_05770.
- dCMP <=> dCDP. ATP + dCMP <=> ADP + dCDP (R01665, EC 2.7.4.25). Catalysed by CMP/dCMP kinase: BCS37_06035.
- Deoxycytidine => Deoxyuridine. Deoxycytidine + H2O <=> Deoxyuridine + Ammonia (R02485, EC 3.5.4.5). Catalysed by cytidine deaminase: BCS37_09655.
- dTMP => Thymidine. dTMP + H2O <=> Thymidine + Orthophosphate (R01569, EC 3.1.3.5). Catalysed by 5'/3'-nucleotidase: BCS37_05770.
- Thymidine <=> Thymine. Thymidine + Orthophosphate <=> Thymine + 2-Deoxy-D-ribose 1-phosphate (R01570, EC 2.4.2.2). Catalysed by pyrimidine-nucleoside phosphorylase: BCS37_06785.
- dTTP => dTMP. dTTP + H2O <=> dTMP + Diphosphate (R11323, EC 3.6.1.-). Catalysed by nucleoside triphosphate pyrophosphatase: BCS37_10485.
- Adenosine <=> Adenine. Adenosine + Orthophosphate <=> Adenine + alpha-D-Ribose 1-phosphate (R01561, EC 2.4.2.1). Catalysed by purine-nucleoside phosphorylase: BCS37_02690, BCS37_06795; purine-nucleoside/S-methyl-5'-thioadenosine phosphorylase / adenosine deaminase: BCS37_08085.
- Xanthine => Xanthosine 5'-phosphate. Xanthosine 5'-phosphate + Diphosphate <=> Xanthine + 5-Phospho-alpha-D-ribose 1-diphosphate (R02142, EC 2.4.2.8). Catalysed by hypoxanthine phosphoribosyltransferase: BCS37_04170.
- Xanthosine 5'-phosphate => Xanthosine. Xanthosine 5'-phosphate + H2O <=> Xanthosine + Orthophosphate (R02719, EC 3.1.3.5). Catalysed by 5'/3'-nucleotidase: BCS37_05770.
- Xanthosine <=> Xanthine. Xanthosine + Orthophosphate <=> Xanthine + alpha-D-Ribose 1-phosphate (R02297, EC 2.4.2.1). Catalysed by purine-nucleoside phosphorylase: BCS37_02690, BCS37_06795.
- ATP => dATP. ATP + Formate <=> dATP + CO2 + H2O (R11634, EC 1.1.98.6). Catalysed by ribonucleoside-triphosphate reductase (formate): BCS37_10890.
- GTP => dGTP. GTP + Formate <=> dGTP + CO2 + H2O (R11633, EC 1.1.98.6). Catalysed by ribonucleoside-triphosphate reductase (formate): BCS37_10890.
- UTP => UMP. UTP + H2O <=> UMP + Diphosphate (R00662, EC 3.6.1.-). Catalysed by nucleoside triphosphate pyrophosphatase: BCS37_10485.
- UTP => dUTP. UTP + Formate <=> dUTP + CO2 + H2O (R11635, EC 1.1.98.6). Catalysed by ribonucleoside-triphosphate reductase (formate): BCS37_10890.
- CTP => CMP. CTP + H2O <=> CMP + Diphosphate (R00515, EC 3.6.1.-). Catalysed by nucleoside triphosphate pyrophosphatase: BCS37_10485.
- CTP => dCTP. CTP + Formate <=> dCTP + CO2 + H2O (R11636, EC 1.1.98.6). Catalysed by ribonucleoside-triphosphate reductase (formate): BCS37_10890.
- XTP => Xanthosine 5'-phosphate. XTP + H2O <=> Xanthosine 5'-phosphate + Diphosphate (R02720, EC 3.6.1.66). Catalysed by XTP/dITP diphosphohydrolase: BCS37_07950.
- dIDP <=> dITP. ATP + dIDP <=> ADP + dITP (R03530, EC 2.7.4.6). Catalysed by nucleoside-diphosphate kinase: BCS37_09165.
- dITP => 2'-Deoxyinosine 5'-phosphate. dITP + H2O <=> 2'-Deoxyinosine 5'-phosphate + Diphosphate (R03531, EC 3.6.1.66). Catalysed by XTP/dITP diphosphohydrolase: BCS37_07950.
- 2'-Deoxyinosine 5'-phosphate => Deoxyinosine. 2'-Deoxyinosine 5'-phosphate + H2O <=> Deoxyinosine + Orthophosphate (R12958, EC 3.1.3.5). Catalysed by 5'/3'-nucleotidase: BCS37_05770.
- Deoxyinosine <=> Hypoxanthine. Deoxyinosine + Orthophosphate <=> Hypoxanthine + 2-Deoxy-D-ribose 1-phosphate (R02748, EC 2.4.2.1). Catalysed by purine-nucleoside phosphorylase: BCS37_02690, BCS37_06795.
- IDP <=> ITP. ATP + IDP <=> ADP + ITP (R00722, EC 2.7.4.6). Catalysed by nucleoside-diphosphate kinase: BCS37_09165.
- dAMP <=> dADP. ATP + dAMP <=> ADP + dADP (R01547, EC 2.7.4.3). Catalysed by adenylate kinase: BCS37_08970.
- dAMP => Deoxyadenosine. dAMP + H2O <=> Deoxyadenosine + Orthophosphate (R02088, EC 3.1.3.5). Catalysed by 5'/3'-nucleotidase: BCS37_05770.
- Deoxyadenosine <=> Adenine. Deoxyadenosine + Orthophosphate <=> Adenine + 2-Deoxy-D-ribose 1-phosphate (R02557, EC 2.4.2.1). Catalysed by purine-nucleoside phosphorylase: BCS37_02690, BCS37_06795.

Modules complete in this genome
- Adenine ribonucleotide biosynthesis, IMP => ADP,ATP (M00049)
- Guanine ribonucleotide biosynthesis, IMP => GDP,GTP (M00050)
- Pyrimidine ribonucleotide biosynthesis, UMP => UDP/UTP,CDP/CTP (M00052)
